4-hydroxyacetophenone degradation in an organism or community that the file does not name
Subsystem of TRUNC_050 (petemeng/metagenomics-best-practices), a genome-scale metabolic model of an organism or community that the file does not name. It holds 4 reactions and 1 gene.

- H2O + NAD + 4-Hydroxymuconic semialdehyde → 2 H+ + NADH + Maleylacetate in the cytosol. 4-Hydroxymuconic-semialdehyde:NAD+ oxidoreductase (EC 1.2.1.61), encoded by TRUNC_050__k141_48685_4. KEGG R05236; MetaNetX MNXR109412.
- H+ + NADH + Maleylacetate → NAD + 3-Oxoadipate in the cytosol. 3-oxoadipate:NAD+ oxidoreductase (EC 1.3.1.32), encoded by TRUNC_050__k141_48685_4. KEGG R02988; MetaNetX MNXR107871.
- H+ + NADPH + Maleylacetate → NADP + 3-Oxoadipate in the cytosol. 3-oxoadipate:NADP+ oxidoreductase (EC 1.3.1.32), encoded by TRUNC_050__k141_48685_4. KEGG R02989; MetaNetX MNXR107872.
- H+ + NADH + 5-Methylmaleylacetate → NAD + 2-Methyl-3-oxoadipate in the cytosol. maleylacetate reductase (EC 1.3.1.32), encoded by TRUNC_050__k141_48685_4.